One subsystem of 1134454.3 (emmamglass/PATHGENN), a genome-scale metabolic model of Cutibacterium acnes HL096PA1: 11 reactions and 4 genes.
The model file names no subsystems; reactions are grouped by the subsystem or pathway that their identifiers have in BiGG, VMH, KEGG or MetaCyc, so a group may be only a fragment of its pathway.
Identifiers like sld:T261_0279 are KEGG genes, often of other species, which seem to stand in for this genome's matching genes.

1. Aldehyde:NAD+ oxidoreductase, EC 1.2.1.3
   Perillaldehyde + H2O + NAD ⇌ Perillic acid + NADH + 2 H+  (cytosol)
   Genes: sld:T261_0279

2. limonene,NADPH:oxygen oxidoreductase, EC 1.14.13.107
   (+)-Limonene + NADPH + O2 + H+ → Limonene oxide + H2O + NADP  (cytosol)
   Genes: sphm:G432_04655

3. (S)-limonene,NADH:oxygen oxidoreductase, EC 1.14.13.107
   Limonene + NADH + O2 + H+ → (4S)-Limonene-1,2-epoxide + H2O + NAD  (cytosol)
   Genes: sphm:G432_04655

4. Limonene 1,2-Monooxygenase, EC 1.14.13.107
   NADH + O2 + H+ + (+)-Limonene → H2O + NAD + Limonene oxide  (cytosol)
   Genes: sphm:G432_04655

5. (S)-limonene,NADPH:oxygen oxidoreductase, EC 1.14.13.107
   NADPH + O2 + H+ + Limonene → H2O + NADP + (4S)-Limonene-1,2-epoxide  (cytosol)
   Genes: sphm:G432_04655

6. 4-isopropenyl-7-methyloxepan-2-one lactonohydrolase, EC 3.1.1.83
   (4S,7R)-4-Isopropenyl-7-methyl-2-oxo-oxepanone + H2O → (3S)-6-Hydroxy-3-isopropenyl-heptanoate + H+  (cytosol)
   Genes: salu:DC74_221

7. Monoterpene Epsilon-Lactone Hydrolase, EC 3.1.1.83
   (3S,6S)-6-Isopropenyl-3-methyl-2-oxo-oxepanone → (5S)-6-Hydroxy-5-isopropenyl-2-methylhexanoate  (cytosol)
   Genes: salu:DC74_221

8. Monoterpene Epsilon-Lactone Hydrolase, EC 3.1.1.83
   (4R,7R)-4-Isopropenyl-7-methyl-2-oxo-oxepanone → (3R)-6-Hydroxy-3-isopropenyl-heptanoate  (cytosol)
   Genes: salu:DC74_221

9. Isopropenylmethyloxepan-2-One Lactonohydrolase, EC 3.1.1.83
   (3S,6R)-6-Isopropenyl-3-methyl-2-oxo-oxepanone → (5R)-6-Hydroxy-5-isopropenyl-2-methylhexanoate  (cytosol)
   Genes: salu:DC74_221

10. cis-2-Methyl-5-isopropylhexa-2,5-dienoyl-CoA hydro-lyase, EC 4.2.1.17
   cis-2-Methyl-5-isopropylhexa-2,5-dienoyl-CoA + H2O ⇌ 3-Hydroxy-2,6-dimethyl-5-methylene-heptanoyl-CoA  (cytosol)
   Genes: pak:HMPREF0675_4955

11. trans-2-Methyl-5-isopropylhexa-2,5-dienoyl-CoA hydro-lyase, EC 4.2.1.17
   trans-2-Methyl-5-isopropylhexa-2,5-dienoyl-CoA + H2O ⇌ 3-Hydroxy-2,6-dimethyl-5-methylene-heptanoyl-CoA  (cytosol)
   Genes: pak:HMPREF0675_4955

Subsystem: Limonene and pinene degradation